A KEGG organism pathway
Organism: Shewanella baltica BA175 (Prokaryotes > Bacteria > other Gammaproteobacteria > Shewanella)
Genes are placed on KEGG's reference pathway by orthology. The organism may not use every step.

Reaction sequence 1
(1) 5-Phospho-alpha-D-ribose 1-diphosphate <=> 1-(5-Phospho-D-ribosyl)-ATP. 1-(5-Phospho-D-ribosyl)-ATP + Diphosphate <=> ATP + 5-Phospho-alpha-D-ribose 1-diphosphate (R01071, EC 2.4.2.17). Catalysed by ATP phosphoribosyltransferase: Sbal175_1953.
(2) 1-(5-Phospho-D-ribosyl)-ATP => Phosphoribosyl-AMP. 1-(5-Phospho-D-ribosyl)-ATP + H2O <=> Phosphoribosyl-AMP + Diphosphate (R04035, EC 3.6.1.31). Catalysed by phosphoribosyl-AMP cyclohydrolase / phosphoribosyl-ATP pyrophosphohydrolase: Sbal175_1946.
(3) Phosphoribosyl-AMP => 5-(5-Phospho-D-ribosylaminoformimino)-1-(5-phosphoribosyl)-imidazole-4-carboxamide. Phosphoribosyl-AMP + H2O <=> 5-(5-Phospho-D-ribosylaminoformimino)-1-(5-phosphoribosyl)-imidazole-4-carboxamide (R04037, EC 3.5.4.19). Catalysed by phosphoribosyl-AMP cyclohydrolase / phosphoribosyl-ATP pyrophosphohydrolase: Sbal175_1946.
(4) 5-(5-Phospho-D-ribosylaminoformimino)-1-(5-phosphoribosyl)-imidazole-4-carboxamide <=> N-(5'-Phospho-D-1'-ribulosylformimino)-5-amino-1-(5''-phospho-D-ribosyl)-4-imidazolecarboxamide (R04640, EC 5.3.1.16). Catalysed by phosphoribosylformimino-5-aminoimidazole carboxamide ribotide isomerase: Sbal175_1948.
(5) N-(5'-Phospho-D-1'-ribulosylformimino)-5-amino-1-(5''-phospho-D-ribosyl)-4-imidazolecarboxamide => D-erythro-1-(Imidazol-4-yl)glycerol 3-phosphate. N-(5'-Phospho-D-1'-ribulosylformimino)-5-amino-1-(5''-phospho-D-ribosyl)-4-imidazolecarboxamide + L-Glutamine <=> D-erythro-1-(Imidazol-4-yl)glycerol 3-phosphate + 1-(5'-Phosphoribosyl)-5-amino-4-imidazolecarboxamide + L-Glutamate (R04558, EC 4.3.2.10). Catalysed by imidazole glycerol-phosphate synthase subunit HisF: Sbal175_1947; imidazole glycerol-phosphate synthase subunit HisH: Sbal175_1949.
(6) D-erythro-1-(Imidazol-4-yl)glycerol 3-phosphate => 3-(Imidazol-4-yl)-2-oxopropyl phosphate. D-erythro-1-(Imidazol-4-yl)glycerol 3-phosphate <=> 3-(Imidazol-4-yl)-2-oxopropyl phosphate + H2O (R03457, EC 4.2.1.19). Catalysed by imidazoleglycerol-phosphate dehydratase / histidinol-phosphatase: Sbal175_1950.
(7) 3-(Imidazol-4-yl)-2-oxopropyl phosphate <=> L-Histidinol phosphate. L-Histidinol phosphate + 2-Oxoglutarate <=> 3-(Imidazol-4-yl)-2-oxopropyl phosphate + L-Glutamate (R03243, EC 2.6.1.9). Catalysed by histidinol-phosphate aminotransferase: Sbal175_1951.
(8) L-Histidinol phosphate => L-Histidinol. L-Histidinol phosphate + H2O <=> L-Histidinol + Orthophosphate (R03013, EC 3.1.3.15). Catalysed by imidazoleglycerol-phosphate dehydratase / histidinol-phosphatase: Sbal175_1950.
(9) L-Histidinol => L-Histidinal. L-Histidinol + NAD+ <=> L-Histidinal + NADH + H+ (R03012, EC 1.1.1.23). Catalysed by histidinol dehydrogenase: Sbal175_1952.
(10) L-Histidinal => L-Histidine. L-Histidinal + H2O + NAD+ <=> L-Histidine + NADH + H+ (R01163, EC 1.1.1.23). Catalysed by histidinol dehydrogenase: Sbal175_1952.

Reaction sequence 2 (genes listed for only part of it)
(1) L-Histidine => Urocanate. L-Histidine <=> Urocanate + Ammonia (R01168, EC 4.3.1.3). Catalysed by histidine ammonia-lyase: Sbal175_0105, Sbal175_3909.
(2) Urocanate => 4-Imidazolone-5-propanoate. 4-Imidazolone-5-propanoate <=> Urocanate + H2O (R02914, EC 4.2.1.49). Catalysed by urocanate hydratase: Sbal175_0104.
(3) 4-Imidazolone-5-propanoate => N-Formimino-L-glutamate. 4-Imidazolone-5-propanoate + H2O <=> N-Formimino-L-glutamate (R02288, EC 3.5.2.7). Catalysed by imidazolonepropionase: Sbal175_0102.
(4) N-Formimino-L-glutamate => N-Formyl-L-glutamate. Reaction R02286. No gene is listed for this step.
(5) N-Formyl-L-glutamate => L-Glutamate. Reaction R00525. No gene is listed for this step.
  Alternative to steps 4-5: N-Formimino-L-glutamate => L-Glutamate. N-Formimino-L-glutamate + H2O <=> L-Glutamate + Formamide (R02285, EC 3.5.3.8). Catalysed by formiminoglutamase: Sbal175_0515.

Further reactions
  L-Glutamate + L-Cysteine => gamma-L-Glutamyl-L-cysteine. ATP + L-Glutamate + L-Cysteine <=> ADP + Orthophosphate + gamma-L-Glutamyl-L-cysteine (R00894, EC 6.3.2.2). Catalysed by glutamate---cysteine ligase: Sbal175_3235.

Name of this pathway: Histidine metabolism - Shewanella baltica BA175
KEGG pathway sbb00340
Class: Metabolism > Amino acid metabolism

Modules complete in this genome
  Histidine biosynthesis, PRPP => histidine (M00026)
  Histidine degradation, histidine => N-formiminoglutamate => glutamate (M00045)
